A KEGG organism pathway
Organism: Xanthomonas prunicola (Prokaryotes > Bacteria > other Gammaproteobacteria > Xanthomonas)
Derived from the reference map by orthology, which does not show that the pathway is active here.

Reaction sequence 1
Step 1: Pyruvate => (S)-2-Acetolactate. (S)-2-Acetolactate + CO2 <=> 2 Pyruvate (R00226, EC 2.2.1.6). Catalysed by acetolactate synthase I/II/III large subunit: ilvG (MUG10_14675); acetolactate synthase II small subunit: MUG10_14670.
Step 2: (S)-2-Acetolactate <=> 3-Hydroxy-3-methyl-2-oxobutanoic acid (R05071, EC 1.1.1.86). Catalysed by ketol-acid reductoisomerase: ilvC (MUG10_14680).
Step 3: 3-Hydroxy-3-methyl-2-oxobutanoic acid => (R)-2,3-Dihydroxy-3-methylbutanoate. (R)-2,3-Dihydroxy-3-methylbutanoate + NADP+ <=> 3-Hydroxy-3-methyl-2-oxobutanoic acid + NADPH + H+ (R04440, EC 1.1.1.86). Catalysed by ketol-acid reductoisomerase: ilvC.
* Alternative to steps 2-3: (S)-2-Acetolactate => (R)-2,3-Dihydroxy-3-methylbutanoate. (R)-2,3-Dihydroxy-3-methylbutanoate + NADP+ <=> (S)-2-Acetolactate + NADPH + H+ (R04439, EC 1.1.1.86). Catalysed by ketol-acid reductoisomerase: ilvC.
Step 4: (R)-2,3-Dihydroxy-3-methylbutanoate => 3-Methyl-2-oxobutanoic acid. (R)-2,3-Dihydroxy-3-methylbutanoate <=> 3-Methyl-2-oxobutanoic acid + H2O (R04441, EC 4.2.1.9). Catalysed by dihydroxy-acid dehydratase: ilvD (MUG10_08555).
Step 5: 3-Methyl-2-oxobutanoic acid <=> L-Valine. L-Valine + 2-Oxoglutarate <=> 3-Methyl-2-oxobutanoic acid + L-Glutamate (R01214, EC 2.6.1.42). Catalysed by branched-chain amino acid aminotransferase: MUG10_05440.
Step 6: New starting compound: 2-Oxobutanoate => (S)-2-Aceto-2-hydroxybutanoate. Pyruvate + 2-Oxobutanoate <=> (S)-2-Aceto-2-hydroxybutanoate + CO2 (R08648, EC 2.2.1.6). Catalysed by acetolactate synthase I/II/III large subunit: ilvG; acetolactate synthase II small subunit: MUG10_14670.
Step 7: (S)-2-Aceto-2-hydroxybutanoate <=> (R)-3-Hydroxy-3-methyl-2-oxopentanoate (R05069, EC 1.1.1.86). Catalysed by ketol-acid reductoisomerase: ilvC.
Step 8: (R)-3-Hydroxy-3-methyl-2-oxopentanoate => (R)-2,3-Dihydroxy-3-methylpentanoate. (R)-2,3-Dihydroxy-3-methylpentanoate + NADP+ <=> (R)-3-Hydroxy-3-methyl-2-oxopentanoate + NADPH + H+ (R05068, EC 1.1.1.86). Catalysed by ketol-acid reductoisomerase: ilvC.
Step 9: (R)-2,3-Dihydroxy-3-methylpentanoate => (S)-3-Methyl-2-oxopentanoic acid. (R)-2,3-Dihydroxy-3-methylpentanoate <=> (S)-3-Methyl-2-oxopentanoic acid + H2O (R05070, EC 4.2.1.9). Catalysed by dihydroxy-acid dehydratase: ilvD.
Step 10: (S)-3-Methyl-2-oxopentanoic acid <=> L-Isoleucine. L-Isoleucine + 2-Oxoglutarate <=> (S)-3-Methyl-2-oxopentanoic acid + L-Glutamate (R02199, EC 2.6.1.42). Catalysed by branched-chain amino acid aminotransferase: MUG10_05440.

Reaction sequence 2
Step 1: 5-Phospho-alpha-D-ribose 1-diphosphate => 1-(5-Phospho-D-ribosyl)-ATP. 1-(5-Phospho-D-ribosyl)-ATP + Diphosphate <=> ATP + 5-Phospho-alpha-D-ribose 1-diphosphate (R01071, EC 2.4.2.17). Catalysed by ATP phosphoribosyltransferase: hisG (MUG10_22805).
Step 2: 1-(5-Phospho-D-ribosyl)-ATP => Phosphoribosyl-AMP. 1-(5-Phospho-D-ribosyl)-ATP + H2O <=> Phosphoribosyl-AMP + Diphosphate (R04035, EC 3.6.1.31). Catalysed by phosphoribosyl-AMP cyclohydrolase / phosphoribosyl-ATP pyrophosphohydrolase: hisIE (MUG10_22770).
Step 3: Phosphoribosyl-AMP => 5-(5-Phospho-D-ribosylaminoformimino)-1-(5-phosphoribosyl)-imidazole-4-carboxamide. Phosphoribosyl-AMP + H2O <=> 5-(5-Phospho-D-ribosylaminoformimino)-1-(5-phosphoribosyl)-imidazole-4-carboxamide (R04037, EC 3.5.4.19). Catalysed by phosphoribosyl-AMP cyclohydrolase / phosphoribosyl-ATP pyrophosphohydrolase: hisIE.
Step 4: 5-(5-Phospho-D-ribosylaminoformimino)-1-(5-phosphoribosyl)-imidazole-4-carboxamide <=> N-(5'-Phospho-D-1'-ribulosylformimino)-5-amino-1-(5''-phospho-D-ribosyl)-4-imidazolecarboxamide (R04640, EC 5.3.1.16). Catalysed by phosphoribosylformimino-5-aminoimidazole carboxamide ribotide isomerase: hisA (MUG10_22780).
Step 5: N-(5'-Phospho-D-1'-ribulosylformimino)-5-amino-1-(5''-phospho-D-ribosyl)-4-imidazolecarboxamide => D-erythro-1-(Imidazol-4-yl)glycerol 3-phosphate. N-(5'-Phospho-D-1'-ribulosylformimino)-5-amino-1-(5''-phospho-D-ribosyl)-4-imidazolecarboxamide + L-Glutamine <=> D-erythro-1-(Imidazol-4-yl)glycerol 3-phosphate + 1-(5'-Phosphoribosyl)-5-amino-4-imidazolecarboxamide + L-Glutamate (R04558, EC 4.3.2.10). Catalysed by imidazole glycerol-phosphate synthase subunit HisF: hisF (MUG10_22775); imidazole glycerol-phosphate synthase subunit HisH: hisH (MUG10_22785).
Step 6: D-erythro-1-(Imidazol-4-yl)glycerol 3-phosphate => 3-(Imidazol-4-yl)-2-oxopropyl phosphate. D-erythro-1-(Imidazol-4-yl)glycerol 3-phosphate <=> 3-(Imidazol-4-yl)-2-oxopropyl phosphate + H2O (R03457, EC 4.2.1.19). Catalysed by imidazoleglycerol-phosphate dehydratase / histidinol-phosphatase: hisB (MUG10_22790).
Step 7: 3-(Imidazol-4-yl)-2-oxopropyl phosphate => L-Histidinol phosphate. L-Histidinol phosphate + 2-Oxoglutarate <=> 3-(Imidazol-4-yl)-2-oxopropyl phosphate + L-Glutamate (R03243, EC 2.6.1.9). Catalysed by histidinol-phosphate aminotransferase: MUG10_01320, MUG10_14865, hisC (MUG10_22795).
Step 8: L-Histidinol phosphate => L-Histidinol. L-Histidinol phosphate + H2O <=> L-Histidinol + Orthophosphate (R03013, EC 3.1.3.15). Catalysed by imidazoleglycerol-phosphate dehydratase / histidinol-phosphatase: hisB.
Step 9: L-Histidinol => L-Histidinal. L-Histidinol + NAD+ <=> L-Histidinal + NADH + H+ (R03012, EC 1.1.1.23). Catalysed by histidinol dehydrogenase: hisD (MUG10_22800).
Step 10: L-Histidinal => L-Histidine. L-Histidinal + H2O + NAD+ <=> L-Histidine + NADH + H+ (R01163, EC 1.1.1.23). Catalysed by histidinol dehydrogenase: hisD.

Reaction sequence 3
Step 1: Phosphoenolpyruvate + D-Erythrose 4-phosphate => 2-Dehydro-3-deoxy-D-arabino-heptonate 7-phosphate. Phosphoenolpyruvate + D-Erythrose 4-phosphate + H2O <=> 2-Dehydro-3-deoxy-D-arabino-heptonate 7-phosphate + Orthophosphate (R01826, EC 2.5.1.54). Catalysed by 3-deoxy-7-phosphoheptulonate synthase: MUG10_05065, MUG10_07565.
Step 2: 2-Dehydro-3-deoxy-D-arabino-heptonate 7-phosphate => 3-Dehydroquinate. 2-Dehydro-3-deoxy-D-arabino-heptonate 7-phosphate <=> 3-Dehydroquinate + Orthophosphate (R03083, EC 4.2.3.4). Catalysed by 3-dehydroquinate synthase: aroB (MUG10_16805).
Step 3: 3-Dehydroquinate => 3-Dehydroshikimate. 3-Dehydroquinate <=> 3-Dehydroshikimate + H2O (R03084, EC 4.2.1.10). Catalysed by 3-dehydroquinate dehydratase I: MUG10_11220; 3-dehydroquinate dehydratase II: aroQ (MUG10_07640).
Step 4: 3-Dehydroshikimate => Shikimate. Shikimate + NADP+ <=> 3-Dehydroshikimate + NADPH + H+ (R02413, EC 1.1.1.25). Catalysed by shikimate dehydrogenase: aroE (MUG10_11965).
Step 5: Shikimate => Shikimate 3-phosphate. ATP + Shikimate <=> ADP + Shikimate 3-phosphate (R02412, EC 2.7.1.71). Catalysed by shikimate kinase: MUG10_16810.
Step 6: Shikimate 3-phosphate => 5-O-(1-Carboxyvinyl)-3-phosphoshikimate. Phosphoenolpyruvate + Shikimate 3-phosphate <=> Orthophosphate + 5-O-(1-Carboxyvinyl)-3-phosphoshikimate (R03460, EC 2.5.1.19). Catalysed by 3-phosphoshikimate 1-carboxyvinyltransferase: aroA (MUG10_01195).
Step 7: 5-O-(1-Carboxyvinyl)-3-phosphoshikimate => Chorismate. 5-O-(1-Carboxyvinyl)-3-phosphoshikimate <=> Chorismate + Orthophosphate (R01714, EC 4.2.3.5). Catalysed by chorismate synthase: aroC (MUG10_18250).

Reaction sequence 4
Step 1: Chorismate => Anthranilate. Chorismate + Ammonia <=> Anthranilate + Pyruvate + H2O (R00985, EC 4.1.3.27). Catalysed by anthranilate synthase component I: trpE (MUG10_07890); anthranilate synthase component II: MUG10_07875. Alternatively: Chorismate + L-Glutamine <=> Anthranilate + Pyruvate + L-Glutamate (R00986, EC 4.1.3.27). Catalysed by anthranilate synthase component I: trpE; anthranilate synthase component II: MUG10_07875.
Step 2: Anthranilate => N-(5-Phospho-D-ribosyl)anthranilate. N-(5-Phospho-D-ribosyl)anthranilate + Diphosphate <=> Anthranilate + 5-Phospho-alpha-D-ribose 1-diphosphate (R01073, EC 2.4.2.18). Catalysed by anthranilate phosphoribosyltransferase: trpD (MUG10_07865).
Step 3: N-(5-Phospho-D-ribosyl)anthranilate <=> 1-(2-Carboxyphenylamino)-1-deoxy-D-ribulose 5-phosphate (R03509, EC 5.3.1.24). Catalysed by phosphoribosylanthranilate isomerase: MUG10_18285.
Step 4: 1-(2-Carboxyphenylamino)-1-deoxy-D-ribulose 5-phosphate => Indoleglycerol phosphate. 1-(2-Carboxyphenylamino)-1-deoxy-D-ribulose 5-phosphate <=> Indoleglycerol phosphate + CO2 + H2O (R03508, EC 4.1.1.48). Catalysed by indole-3-glycerol phosphate synthase: trpC (MUG10_07860).
Step 5: Indoleglycerol phosphate => L-Tryptophan. L-Serine + Indoleglycerol phosphate <=> L-Tryptophan + D-Glyceraldehyde 3-phosphate + H2O (R02722, EC 4.2.1.20). Catalysed by tryptophan synthase alpha chain: trpA (MUG10_18310); tryptophan synthase beta chain: trpB (MUG10_18300).

Reaction sequence 5
Step 1: Glycerone phosphate <=> D-Glyceraldehyde 3-phosphate. D-Glyceraldehyde 3-phosphate <=> Glycerone phosphate (R01015, EC 5.3.1.1). Catalysed by triosephosphate isomerase (TIM): tpiA (MUG10_18355).
Step 2: D-Glyceraldehyde 3-phosphate <=> 3-Phospho-D-glyceroyl phosphate. D-Glyceraldehyde 3-phosphate + Orthophosphate + NAD+ <=> 3-Phospho-D-glyceroyl phosphate + NADH + H+ (R01061, EC 1.2.1.12). Catalysed by glyceraldehyde 3-phosphate dehydrogenase (phosphorylating): gap (MUG10_15330).
Step 3: 3-Phospho-D-glyceroyl phosphate <=> 3-Phospho-D-glycerate. ATP + 3-Phospho-D-glycerate <=> ADP + 3-Phospho-D-glyceroyl phosphate (R01512, EC 2.7.2.3). Catalysed by phosphoglycerate kinase: MUG10_15350.
Step 4: 3-Phospho-D-glycerate <=> 2-Phospho-D-glycerate. 2-Phospho-D-glycerate <=> 3-Phospho-D-glycerate (R01518, EC 5.4.2.11). Catalysed by 2,3-bisphosphoglycerate-dependent phosphoglycerate mutase: gpmA (MUG10_17495).
Step 5: 2-Phospho-D-glycerate <=> Phosphoenolpyruvate. 2-Phospho-D-glycerate <=> Phosphoenolpyruvate + H2O (R00658, EC 4.2.1.11). Catalysed by enolase 1/2/3: eno (MUG10_00385).
Step 6: Phosphoenolpyruvate => Pyruvate. ATP + Pyruvate <=> ADP + Phosphoenolpyruvate (R00200, EC 2.7.1.40). Catalysed by pyruvate kinase: pyk (MUG10_15360).

Reaction sequence 6
Step 1: L-Glutamate => N-Acetyl-L-glutamate. Acetyl-CoA + L-Glutamate <=> CoA + N-Acetyl-L-glutamate (R00259, EC 2.3.1.1). Catalysed by bifunctional N-acetylglutamate synthase/kinase: MUG10_19805.
Step 2: N-Acetyl-L-glutamate => N-Acetyl-L-glutamate 5-phosphate. ATP + N-Acetyl-L-glutamate <=> ADP + N-Acetyl-L-glutamate 5-phosphate (R02649, EC 2.7.2.8). Catalysed by bifunctional N-acetylglutamate synthase/kinase: MUG10_19805.
Step 3: N-Acetyl-L-glutamate 5-phosphate => N-Acetyl-L-glutamate 5-semialdehyde. N-Acetyl-L-glutamate 5-semialdehyde + Orthophosphate + NADP+ <=> N-Acetyl-L-glutamate 5-phosphate + NADPH + H+ (R03443, EC 1.2.1.38). Catalysed by N-acetyl-gamma-glutamyl-phosphate reductase: argC (MUG10_19815).
Step 4: N-Acetyl-L-glutamate 5-semialdehyde => N-Acetylornithine. N-Acetylornithine + 2-Oxoglutarate <=> N-Acetyl-L-glutamate 5-semialdehyde + L-Glutamate (R02283, EC 2.6.1.11). Catalysed by acetylornithine/N-succinyldiaminopimelate aminotransferase: MUG10_14835.
Step 5: N-Acetylornithine => L-Ornithine. N-Acetylornithine + H2O <=> Acetate + L-Ornithine (R00669, EC 3.5.1.16). Catalysed by acetylornithine deacetylase: MUG10_19800.

Reaction sequence 7
Step 1: D-Fructose 6-phosphate + D-Glyceraldehyde 3-phosphate <=> D-Erythrose 4-phosphate + D-Xylulose 5-phosphate (R01067, EC 2.2.1.1). Catalysed by transketolase: tkt (MUG10_15200).
Step 2: D-Erythrose 4-phosphate + D-Fructose 6-phosphate <=> Sedoheptulose 7-phosphate + D-Glyceraldehyde 3-phosphate. Sedoheptulose 7-phosphate + D-Glyceraldehyde 3-phosphate <=> D-Erythrose 4-phosphate + D-Fructose 6-phosphate (R08575, EC 2.2.1.2). Catalysed by transaldolase: MUG10_05565.
Step 3: Sedoheptulose 7-phosphate + D-Glyceraldehyde 3-phosphate <=> D-Ribose 5-phosphate + D-Xylulose 5-phosphate (R01641, EC 2.2.1.1). Catalysed by transketolase: tkt.
Step 4: D-Xylulose 5-phosphate <=> D-Ribulose 5-phosphate. D-Ribulose 5-phosphate <=> D-Xylulose 5-phosphate (R01529, EC 5.1.3.1). Catalysed by ribulose-phosphate 3-epimerase: rpe (MUG10_07905).
Step 5: D-Ribulose 5-phosphate <=> D-Ribose 5-phosphate. D-Ribose 5-phosphate <=> D-Ribulose 5-phosphate (R01056, EC 5.3.1.6). Catalysed by ribose 5-phosphate isomerase A: rpiA (MUG10_14920); ribose 5-phosphate isomerase B: MUG10_09485.

Reaction sequence 8
Step 1: Oxaloacetate + Acetyl-CoA => Citrate. Citrate + CoA <=> Acetyl-CoA + H2O + Oxaloacetate (R00351, EC 2.3.3.1, 2.3.3.5). Catalysed by citrate synthase: MUG10_15120; 2-methylcitrate synthase: prpC (MUG10_04175).
Step 2: Citrate => Isocitrate. Citrate <=> cis-Aconitate + H2O (R01325, EC 4.2.1.3). Catalysed by aconitate hydratase: acnA (MUG10_22555); aconitate hydratase 2 / 2-methylisocitrate dehydratase: acnB (MUG10_22540). Then: Isocitrate <=> cis-Aconitate + H2O (R01900, EC 4.2.1.3). Catalysed by aconitate hydratase: acnA; aconitate hydratase 2 / 2-methylisocitrate dehydratase: acnB. Alternatively: Citrate <=> Isocitrate (R01324, EC 4.2.1.3). Catalysed by aconitate hydratase: acnA; aconitate hydratase 2 / 2-methylisocitrate dehydratase: acnB.
Step 3: Isocitrate => 2-Oxoglutarate. Isocitrate + NADP+ <=> Oxalosuccinate + NADPH + H+ (R01899, EC 1.1.1.42). Catalysed by isocitrate dehydrogenase: MUG10_12770. Then: Oxalosuccinate <=> 2-Oxoglutarate + CO2 (R00268, EC 1.1.1.42). Catalysed by isocitrate dehydrogenase: MUG10_12770. Alternatively: Isocitrate + NADP+ <=> 2-Oxoglutarate + CO2 + NADPH + H+ (R00267, EC 1.1.1.42). Catalysed by isocitrate dehydrogenase: MUG10_12770. Alternatively: Isocitrate + NAD+ <=> 2-Oxoglutarate + CO2 + NADH + H+ (R00709, EC 1.1.1.41). Catalysed by isocitrate dehydrogenase (NAD+): MUG10_04830.

Reaction sequence 9
Step 1: 3-Phospho-D-glycerate <=> 3-Phosphonooxypyruvate. 3-Phospho-D-glycerate + NAD+ <=> 3-Phosphonooxypyruvate + NADH + H+ (R01513, EC 1.1.1.95). Catalysed by D-3-phosphoglycerate dehydrogenase / 2-oxoglutarate reductase: MUG10_10300, serA (MUG10_22725).
Step 2: 3-Phosphonooxypyruvate <=> O-Phospho-L-serine. O-Phospho-L-serine + 2-Oxoglutarate <=> 3-Phosphonooxypyruvate + L-Glutamate (R04173, EC 2.6.1.52). Catalysed by phosphoserine aminotransferase: serC (MUG10_01205).
Step 3: O-Phospho-L-serine => L-Serine. O-Phospho-L-serine + H2O <=> L-Serine + Orthophosphate (R00582, EC 3.1.3.3). Catalysed by phosphoserine phosphatase: serB (MUG10_20735).

Reaction sequence 10
Step 1: Chorismate <=> Prephenate (R01715, EC 5.4.99.5). Catalysed by chorismate mutase: MUG10_13700; chorismate mutase / prephenate dehydratase: pheA (MUG10_01200).
Step 2: Prephenate => Phenylpyruvate. Prephenate <=> Phenylpyruvate + H2O + CO2 (R01373, EC 4.2.1.51). Catalysed by chorismate mutase / prephenate dehydratase: pheA.
Step 3: Phenylpyruvate => L-Phenylalanine. L-Phenylalanine + 2-Oxoglutarate <=> Phenylpyruvate + L-Glutamate (R00694, EC 2.6.1.57, 2.6.1.9). Catalysed by histidinol-phosphate aminotransferase: MUG10_01320, MUG10_14865, hisC; aromatic-amino-acid transaminase: MUG10_09800.

Reaction sequence 11
Step 1: Chorismate => Prephenate. Reaction R01715 (MUG10_13700, pheA), as in step 1 of reaction sequence 10.
Step 2: Prephenate => 3-(4-Hydroxyphenyl)pyruvate. Prephenate + NAD+ <=> 3-(4-Hydroxyphenyl)pyruvate + CO2 + NADH + H+ (R01728, EC 1.3.1.12). Catalysed by prephenate dehydrogenase: MUG10_01815.
Step 3: 3-(4-Hydroxyphenyl)pyruvate => L-Tyrosine. L-Tyrosine + 2-Oxoglutarate <=> 3-(4-Hydroxyphenyl)pyruvate + L-Glutamate (R00734, EC 2.6.1.57, 2.6.1.9). Catalysed by histidinol-phosphate aminotransferase: MUG10_01320, MUG10_14865, hisC; aromatic-amino-acid transaminase: MUG10_09800.

Reaction sequence 12
Step 1: L-Glutamate => L-Glutamyl 5-phosphate. ATP + L-Glutamate <=> ADP + L-Glutamyl 5-phosphate (R00239, EC 2.7.2.11). Catalysed by glutamate 5-kinase: proB (MUG10_19845).
Step 2: L-Glutamyl 5-phosphate => L-Glutamate 5-semialdehyde. L-Glutamate 5-semialdehyde + Orthophosphate + NADP+ <=> L-Glutamyl 5-phosphate + NADPH + H+ (R03313, EC 1.2.1.41). Catalysed by glutamate-5-semialdehyde dehydrogenase: MUG10_19850.
Step 3: L-Glutamate 5-semialdehyde => (S)-1-Pyrroline-5-carboxylate. L-Glutamate 5-semialdehyde <=> (S)-1-Pyrroline-5-carboxylate + H2O (R03314). Non-enzymatic.
Step 4: (S)-1-Pyrroline-5-carboxylate => L-Proline. L-Proline + NADP+ <=> (S)-1-Pyrroline-5-carboxylate + NADPH + H+ (R01251, EC 1.5.1.2). Catalysed by pyrroline-5-carboxylate reductase: proC (MUG10_17230).

Reaction sequence 13
Step 1: L-Serine + L-Homocysteine => L-Cystathionine. L-Serine + L-Homocysteine <=> L-Cystathionine + H2O (R01290, EC 4.2.1.22). Catalysed by cystathionine beta-synthase: MUG10_13895.
Step 2: L-Cystathionine => L-Cysteine. L-Cystathionine + H2O <=> L-Cysteine + Ammonia + 2-Oxobutanoate (R01001, EC 4.4.1.1). Catalysed by cystathionine gamma-lyase: MUG10_13900.

Reaction sequence 14 (genes listed for only part of it)
Step 1: L-Aspartate => 4-Phospho-L-aspartate. ATP + L-Aspartate <=> ADP + 4-Phospho-L-aspartate (R00480, EC 2.7.2.4). Catalysed by bifunctional aspartokinase / homoserine dehydrogenase 1: thrA (MUG10_22850); bifunctional diaminopimelate decarboxylase / aspartate kinase: MUG10_17305.
Step 2: 4-Phospho-L-aspartate => L-Aspartate 4-semialdehyde. Reaction R02291. No gene is listed for this step.
Step 3: L-Aspartate 4-semialdehyde => (2S,4S)-4-Hydroxy-2,3,4,5-tetrahydrodipicolinate. L-Aspartate 4-semialdehyde + Pyruvate <=> (2S,4S)-4-Hydroxy-2,3,4,5-tetrahydrodipicolinate + H2O (R10147, EC 4.3.3.7). Catalysed by 4-hydroxy-tetrahydrodipicolinate synthase: dapA (MUG10_00180).
Step 4: (2S,4S)-4-Hydroxy-2,3,4,5-tetrahydrodipicolinate => 2,3,4,5-Tetrahydrodipicolinate. 2,3,4,5-Tetrahydrodipicolinate + NAD+ + H2O <=> (2S,4S)-4-Hydroxy-2,3,4,5-tetrahydrodipicolinate + NADH + H+ (R04198, EC 1.17.1.8). Catalysed by 4-hydroxy-tetrahydrodipicolinate reductase: dapB (MUG10_22640). Alternatively: 2,3,4,5-Tetrahydrodipicolinate + NADP+ + H2O <=> (2S,4S)-4-Hydroxy-2,3,4,5-tetrahydrodipicolinate + NADPH + H+ (R04199, EC 1.17.1.8). Catalysed by 4-hydroxy-tetrahydrodipicolinate reductase: dapB.
Step 5: 2,3,4,5-Tetrahydrodipicolinate => N-Succinyl-2-L-amino-6-oxoheptanedioate. Succinyl-CoA + 2,3,4,5-Tetrahydrodipicolinate + H2O <=> CoA + N-Succinyl-2-L-amino-6-oxoheptanedioate (R04365, EC 2.3.1.117). Catalysed by 2,3,4,5-tetrahydropyridine-2,6-dicarboxylate N-succinyltransferase: dapD (MUG10_02550).
Step 6: N-Succinyl-2-L-amino-6-oxoheptanedioate => N-Succinyl-LL-2,6-diaminoheptanedioate. N-Succinyl-LL-2,6-diaminoheptanedioate + 2-Oxoglutarate <=> N-Succinyl-2-L-amino-6-oxoheptanedioate + L-Glutamate (R04475, EC 2.6.1.17). Catalysed by acetylornithine/N-succinyldiaminopimelate aminotransferase: MUG10_14835.
Step 7: N-Succinyl-LL-2,6-diaminoheptanedioate => LL-2,6-Diaminoheptanedioate. Reaction R02734. No gene is listed for this step.
Step 8: LL-2,6-Diaminoheptanedioate <=> meso-2,6-Diaminoheptanedioate (R02735, EC 5.1.1.7). Catalysed by diaminopimelate epimerase: dapF (MUG10_07000).
Step 9: meso-2,6-Diaminoheptanedioate => L-Lysine. meso-2,6-Diaminoheptanedioate <=> L-Lysine + CO2 (R00451, EC 4.1.1.20). Catalysed by diaminopimelate decarboxylase: MUG10_15945; bifunctional diaminopimelate decarboxylase / aspartate kinase: MUG10_17305.

Reaction sequence 15 (genes listed for only part of it)
Step 1: L-Aspartate => 4-Phospho-L-aspartate. Reaction R00480 (thrA, MUG10_17305), as in step 1 of reaction sequence 14.
Step 2: 4-Phospho-L-aspartate => L-Aspartate 4-semialdehyde. Reaction R02291. No gene is listed for this step.
Step 3: L-Aspartate 4-semialdehyde => L-Homoserine. L-Homoserine + NAD+ <=> L-Aspartate 4-semialdehyde + NADH + H+ (R01773, EC 1.1.1.3). Catalysed by homoserine dehydrogenase: MUG10_16660; bifunctional aspartokinase / homoserine dehydrogenase 1: thrA. Alternatively: L-Homoserine + NADP+ <=> L-Aspartate 4-semialdehyde + NADPH + H+ (R01775, EC 1.1.1.3). Catalysed by homoserine dehydrogenase: MUG10_16660; bifunctional aspartokinase / homoserine dehydrogenase 1: thrA.
Step 4: L-Homoserine => O-Succinyl-L-homoserine. Succinyl-CoA + L-Homoserine <=> CoA + O-Succinyl-L-homoserine (R01777, EC 2.3.1.46). Catalysed by homoserine O-acetyltransferase/O-succinyltransferase: MUG10_16650, MUG10_19915.
Step 5: O-Succinyl-L-homoserine => L-Cystathionine. O-Succinyl-L-homoserine + L-Cysteine <=> L-Cystathionine + Succinate (R03260, EC 2.5.1.48). Catalysed by cystathionine gamma-synthase: MUG10_16655.
Step 6: From the product of step 3: L-Homoserine => O-Phospho-L-homoserine. Reaction R01771. No gene is listed for this step.
Step 7: O-Phospho-L-homoserine => L-Cystathionine. Reaction R13363. No gene is listed for this step.
Step 8: L-Cystathionine => L-Homocysteine. Reaction R01286. No gene is listed for this step.
Step 9: L-Homocysteine => L-Methionine. 5-Methyltetrahydrofolate + L-Homocysteine <=> Tetrahydrofolate + L-Methionine (R00946, EC 2.1.1.13). Catalysed by 5-methyltetrahydrofolate--homocysteine methyltransferase: MUG10_01605, metH (MUG10_01615). Alternatively: 5-Methyltetrahydropteroyltri-L-glutamate + L-Homocysteine <=> Tetrahydropteroyltri-L-glutamate + L-Methionine (R04405, EC 2.1.1.14). Catalysed by 5-methyltetrahydropteroyltriglutamate--homocysteine methyltransferase: MUG10_08620.

Reaction sequence 16 (genes listed for only part of it)
Step 1: L-Glutamate => N-Acetyl-L-glutamate. Reaction R00259 (MUG10_19805), as in step 1 of reaction sequence 6.
Step 2: N-Acetyl-L-glutamate => N-Acetyl-L-glutamate 5-phosphate. Reaction R02649 (MUG10_19805), as in step 2 of reaction sequence 6.
Step 3: N-Acetyl-L-glutamate 5-phosphate => N-Acetyl-L-glutamate 5-semialdehyde. Reaction R03443 (argC), as in step 3 of reaction sequence 6.
Step 4: N-Acetyl-L-glutamate 5-semialdehyde => N-Acetylornithine. Reaction R02283 (MUG10_14835), as in step 4 of reaction sequence 6.
Step 5: N-Acetylornithine + Carbamoyl phosphate => N-Acetyl-L-citrulline. Carbamoyl phosphate + N-Acetylornithine <=> Orthophosphate + N-Acetyl-L-citrulline (R07245, EC 2.1.3.9). Catalysed by N-acetylornithine carbamoyltransferase: MUG10_19790.
Step 6: N-Acetyl-L-citrulline => L-Citrulline. N-Acetyl-L-citrulline + H2O <=> Acetate + L-Citrulline (R09107, EC 3.5.1.16). Catalysed by acetylornithine deacetylase: MUG10_19800.
Step 7: L-Citrulline + L-Aspartate => N-(L-Arginino)succinate. ATP + L-Citrulline + L-Aspartate <=> AMP + Diphosphate + N-(L-Arginino)succinate (R01954, EC 6.3.4.5). Catalysed by argininosuccinate synthase: MUG10_19795.
Step 8: N-(L-Arginino)succinate => L-Arginine + Fumarate. Reaction R01086. No gene is listed for this step.

Reaction sequence 17 (genes listed for only part of it)
Step 1: Pyruvate => (R)-2-Methylmalate. Reaction R07399. No gene is listed for this step.
Step 2: (R)-2-Methylmalate => 2-Methylmaleate. (R)-2-Methylmalate <=> 2-Methylmaleate + H2O (R03896, EC 4.2.1.35). Catalysed by 3-isopropylmalate/(R)-2-methylmalate dehydratase large subunit: leuC (MUG10_14640); 3-isopropylmalate/(R)-2-methylmalate dehydratase small subunit: leuD (MUG10_14645).
Step 3: 2-Methylmaleate => D-erythro-3-Methylmalate. 2-Methylmaleate + H2O <=> D-erythro-3-Methylmalate (R03898, EC 4.2.1.35). Catalysed by 3-isopropylmalate/(R)-2-methylmalate dehydratase large subunit: leuC; 3-isopropylmalate/(R)-2-methylmalate dehydratase small subunit: leuD.
Step 4: D-erythro-3-Methylmalate => 2-Oxobutanoate. 2-Oxobutanoate + CO2 + NADH + H+ <=> D-erythro-3-Methylmalate + NAD+ (R00994, EC 1.1.1.85). Catalysed by 3-isopropylmalate dehydrogenase: leuB (MUG10_14655).

Further reactions
* L-Threonine => 2-Oxobutanoate. L-Threonine <=> 2-Oxobutanoate + Ammonia (R00996, EC 4.3.1.19). Catalysed by threonine dehydratase: MUG10_08370, MUG10_14665.
* L-Methionine => S-Adenosyl-L-methionine. Orthophosphate + Diphosphate + S-Adenosyl-L-methionine <=> ATP + L-Methionine + H2O (R00177, EC 2.5.1.6). Catalysed by S-adenosylmethionine synthetase: metK (MUG10_05925).
* L-Arginine => L-Ornithine + Urea. L-Arginine + H2O <=> L-Ornithine + Urea (R00551, EC 3.5.3.1). Catalysed by arginase: rocF (MUG10_12095).
* O-Phospho-L-homoserine => L-Threonine. O-Phospho-L-homoserine + H2O <=> L-Threonine + Orthophosphate (R01466, EC 4.2.3.1). Catalysed by threonine synthase: thrC (MUG10_22835).
* D-Fructose 6-phosphate <=> D-Fructose 1,6-bisphosphate. ATP + D-Fructose 6-phosphate <=> ADP + D-Fructose 1,6-bisphosphate (R00756, EC 2.7.1.11). Catalysed by ATP-dependent phosphofructokinase / diphosphate-dependent phosphofructokinase: MUG10_14785.
* D-Fructose 1,6-bisphosphate <=> D-Glyceraldehyde 3-phosphate. D-Fructose 1,6-bisphosphate <=> Glycerone phosphate + D-Glyceraldehyde 3-phosphate (R01068, EC 4.1.2.13). Catalysed by fructose-bisphosphate aldolase, class I: MUG10_15365.
* Prephenate => L-Arogenate. Oxaloacetate + L-Arogenate <=> L-Aspartate + Prephenate (R01731, EC 2.6.1.57). Catalysed by aromatic-amino-acid transaminase: MUG10_09800.
* L-Arogenate => L-Phenylalanine. L-Arogenate <=> L-Phenylalanine + H2O + CO2 (R00691, EC 4.2.1.51). Catalysed by chorismate mutase / prephenate dehydratase: pheA.
* O-Acetyl-L-serine + Hydrogen sulfide => L-Cysteine. O-Acetyl-L-serine + Hydrogen sulfide <=> L-Cysteine + Acetate (R00897, EC 2.5.1.47). Catalysed by cysteine synthase: MUG10_13795, cysK (MUG10_15380).
* D-Ribose 5-phosphate => 5-Phospho-alpha-D-ribose 1-diphosphate. ATP + D-Ribose 5-phosphate <=> AMP + 5-Phospho-alpha-D-ribose 1-diphosphate (R01049, EC 2.7.6.1). Catalysed by ribose-phosphate pyrophosphokinase: MUG10_05325.
* L-Aspartate 4-semialdehyde => L-2,4-Diaminobutanoate. L-Glutamate + L-Aspartate 4-semialdehyde <=> 2-Oxoglutarate + L-2,4-Diaminobutanoate (R06977, EC 2.6.1.76). Catalysed by diaminobutyrate-2-oxoglutarate transaminase: MUG10_21595.
* 3-Methyl-2-oxobutanoic acid => alpha-Isopropylmalate. alpha-Isopropylmalate + CoA <=> Acetyl-CoA + 3-Methyl-2-oxobutanoic acid + H2O (R01213, EC 2.3.3.13). Catalysed by 2-isopropylmalate synthase: MUG10_14660.
* alpha-Isopropylmalate => (2R,3S)-3-Isopropylmalate. (2R,3S)-3-Isopropylmalate <=> alpha-Isopropylmalate (R10170, EC 4.2.1.33). Catalysed by 3-isopropylmalate/(R)-2-methylmalate dehydratase large subunit: leuC; 3-isopropylmalate/(R)-2-methylmalate dehydratase small subunit: leuD.
* (2R,3S)-3-Isopropylmalate => 4-Methyl-2-oxopentanoate. (2R,3S)-3-Isopropylmalate + NAD+ <=> 4-Methyl-2-oxopentanoate + CO2 + NADH + H+ (R10052, EC 1.1.1.85). Catalysed by 3-isopropylmalate dehydrogenase: leuB.
* L-Aspartate => L-Asparagine. ATP + L-Aspartate + L-Glutamine + H2O <=> AMP + Diphosphate + L-Asparagine + L-Glutamate (R00578, EC 6.3.5.4). Catalysed by asparagine synthase (glutamine-hydrolysing): asnB (MUG10_02245), asnB (MUG10_02525), MUG10_10085, asnB (MUG10_10125).
* L-Glutamate => L-Glutamine. ATP + L-Glutamate + Ammonia <=> ADP + Orthophosphate + L-Glutamine (R00253, EC 6.3.1.2). Catalysed by glutamine synthetase: glnA (MUG10_09305), MUG10_19285, MUG10_19295.
* L-Glutamine => L-Glutamate. 2 L-Glutamate + NADP+ <=> L-Glutamine + 2-Oxoglutarate + NADPH + H+ (R00114, EC 1.4.1.13). Catalysed by glutamate synthase (NADPH) large chain: gltB (MUG10_10235); glutamate synthase (NADPH) small chain: MUG10_10240.
* L-Threonine <=> Glycine. L-Threonine <=> Glycine + Acetaldehyde (R00751, EC 4.1.2.48). Catalysed by threonine aldolase: MUG10_07885.
* Glycine <=> L-Serine. 5,10-Methylenetetrahydrofolate + Glycine + H2O <=> Tetrahydrofolate + L-Serine (R00945, EC 2.1.2.1). Catalysed by glycine hydroxymethyltransferase: MUG10_06300.
* L-Serine => Pyruvate. L-Serine <=> Pyruvate + Ammonia (R00220, EC 4.3.1.17, 4.3.1.19). Catalysed by L-serine dehydratase: MUG10_16670; threonine dehydratase: MUG10_08370, MUG10_14665.
* 2-Oxoglutarate <=> L-Glutamate. L-Alanine + 2-Oxoglutarate <=> Pyruvate + L-Glutamate (R00258, EC 2.6.1.2). Catalysed by alanine-synthesizing transaminase: MUG10_14300.
* (S)-1-Pyrroline-5-carboxylate => L-Proline. L-Proline + NAD+ <=> (S)-1-Pyrroline-5-carboxylate + NADH + H+ (R01248, EC 1.5.1.2). Catalysed by pyrroline-5-carboxylate reductase: proC.
* O-Phospho-L-serine => L-Cysteine. O-Phospho-L-serine + Hydrogen sulfide <=> L-Cysteine + Orthophosphate (R07274, EC 2.5.1.47). Catalysed by cysteine synthase: MUG10_13795, cysK.
* L-Phenylalanine => L-Tyrosine. Tetrahydrobiopterin + L-Phenylalanine + Oxygen <=> Dihydrobiopterin + L-Tyrosine + H2O (R01795, EC 1.14.16.1). Catalysed by phenylalanine-4-hydroxylase: phhA (MUG10_09470).
* L-Histidinol => L-Histidine. L-Histidinol + 2 NAD+ + H2O <=> L-Histidine + 2 NADH + 2 H+ (R01158, EC 1.1.1.23). Catalysed by histidinol dehydrogenase: hisD.
* L-Leucine <=> 4-Methyl-2-oxopentanoate. L-Leucine + 2-Oxoglutarate <=> 4-Methyl-2-oxopentanoate + L-Glutamate (R01090, EC 2.6.1.42). Catalysed by branched-chain amino acid aminotransferase: MUG10_05440.

The pathway described above: Biosynthesis of amino acids - Xanthomonas prunicola
KEGG pathway xpr01230
Class: Pathway map

Modules complete in this genome
* Valine/isoleucine biosynthesis, pyruvate => valine / 2-oxobutanoate => isoleucine (M00019)
* Serine biosynthesis, glycerate-3P => serine (M00020)
* Shikimate pathway, phosphoenolpyruvate + erythrose-4P => chorismate (M00022)
* Tryptophan biosynthesis, chorismate => tryptophan (M00023)
* Phenylalanine biosynthesis, chorismate => phenylpyruvate => phenylalanine (M00024)
* Tyrosine biosynthesis, chorismate => HPP => tyrosine (M00025)
* Histidine biosynthesis, PRPP => histidine (M00026)
* Ornithine biosynthesis, glutamate => ornithine (M00028)
* Cysteine biosynthesis, homocysteine + serine => cysteine (M00338)
* Citrate cycle, first carbon oxidation, oxaloacetate => 2-oxoglutarate (M00010)
* Glycolysis, core module involving three-carbon compounds (M00002)
* PRPP biosynthesis, ribose-5P => PRPP (M00005)
* Pentose phosphate pathway, non-oxidative phase, fructose-6P => ribose-5P (M00007)
* Proline biosynthesis, glutamate => proline (M00015)
* Isoleucine biosynthesis, threonine => 2-oxobutanoate => isoleucine (M00570)
* Leucine biosynthesis, 2-oxoisovalerate => 2-oxoisocaproate (M00432)
